One subsystem of GCA_013304445.1 (dienerlab/2026_strain_course), a genome-scale metabolic model of an organism or community that the file does not name: 10 reactions and 2 genes.

reaction | equation | compartment | EC | gene rule | PMID
GTP 7,8-8,9-dihydrolase | H2O + GTP -> 2 H+ + Formate + 7,8-Dihydroneopterin 3'-triphosphate | cytosol | 3.5.4.16 | JAAITA010000015_1_38 | -
formamidopyrimidine nucleoside triphosphate amidohydrolase | H2O + Formamidopyrimidine nucleoside triphosphate <-> H+ + Formate + 2,5-Diaminopyrimidine nucleoside triphosphate | cytosol | 3.5.4.16 | JAAITA010000015_1_38 | -
2,5-Diaminopyrimidine nucleoside triphosphate mutase | 2,5-Diaminopyrimidine nucleoside triphosphate <-> 2,5-Diamino-6-(5'-triphosphoryl-3',4'-trihydroxy-2'-oxopentyl)- amino-4-oxopyrimidine | cytosol | 3.5.4.16 | JAAITA010000015_1_38 | -
2-Amino-4-hydroxy-6-(erythro-1,2,3-trihydroxypropyl) dihydropteridine triphosphate hydrolase | 2,5-Diamino-6-(5'-triphosphoryl-3',4'-trihydroxy-2'-oxopentyl)- amino-4-oxopyrimidine -> H2O + 7,8-Dihydroneopterin 3'-triphosphate | cytosol | 3.5.4.16 | JAAITA010000015_1_38 | -
Dihydroneopterin triphosphate pyrophosphatase | H2O + 7,8-Dihydroneopterin 3'-triphosphate -> PPi + H+ + Dihydroneopterin phosphate | cytosol | 3.6.1.67 | - | -
Dihydroneopterin monophosphate dephosphorylase | Phosphate + Dihydroneopterin <-> H2O + Dihydroneopterin phosphate | cytosol | 3.6.1.- | - | -
GTP 8,9-hydrolase | H2O + GTP -> H+ + Formamidopyrimidine nucleoside triphosphate | cytosol | 3.5.4.16 | JAAITA010000015_1_38 | -
2-amino-4-hydroxy-6-(D-erythro-1,2,3-trihydroxypropyl)-7,8-dihydropteridine glycolaldehyde-lyase | Dihydroneopterin -> Glycolaldehyde + 6-hydroxymethyl dihydropterin | cytosol | 4.1.2.25 | JAAITA010000015_1_35 | -
ATP:2-amino-4-hydroxy-6-hydroxymethyl-7,8-dihydropteridine 6'-pyrophosphotransferase | ATP + 6-hydroxymethyl dihydropterin -> H+ + AMP + 2-Amino-4-hydroxy-6-hydroxymethyl-7-8-dihydropteridinediphosphate | cytosol | 2.7.6.3 | JAAITA010000015_1_35 | -
2-amino-4-hydroxy-6-hydroxymethyldihydropteridine diphosphokinase | ATP + 2-amino-6-[1-hydroxyethyl]-7-methyl-7,8-dihydropterin -> 2 H+ + AMP + [1-(2-amino-7-methyl-4-oxo-7,8-dihydro-3H-pteridin-6-yl)]ethyl diphosphate | cytosol | 2.7.6.3 | JAAITA010000015_1_35 | -

Genes: JAAITA010000015_1_38, JAAITA010000015_1_35

Subsystem: 6-hydroxymethyl-dihydropterin diphosphate biosynthesis I